# Biosynthesis of secondary metabolites - Chlamydia pecorum P787
KEGG pathway cpec01110
Organism: Chlamydia pecorum P787 (Prokaryotes > Bacteria > Chlamydiota > Chlamydia)
Derived from the reference map by orthology, which does not show that the pathway is active here.
Class: Pathway map

Heme biosynthesis, plants and bacteria, glutamate => heme (module M00121, complete in this genome):
1. L-Glutamate <=> L-Glutamyl-tRNA(Glu). tRNA(Glu) + L-Glutamate + ATP <=> L-Glutamyl-tRNA(Glu) + Diphosphate + AMP (R05578, EC 6.1.1.17). Catalysed by glutamyl-tRNA synthetase: gltX (CPE3_0188).
2. L-Glutamyl-tRNA(Glu) <=> (S)-4-Amino-5-oxopentanoate. L-Glutamyl-tRNA(Glu) + NADPH + H+ <=> (S)-4-Amino-5-oxopentanoate + tRNA(Glu) + NADP+ (R04109, EC 1.2.1.70). Catalysed by glutamyl-tRNA reductase: hemA (CPE3_0030).
3. (S)-4-Amino-5-oxopentanoate <=> 5-Aminolevulinate. 5-Aminolevulinate <=> (S)-4-Amino-5-oxopentanoate (R02272, EC 5.4.3.8). Catalysed by glutamate-1-semialdehyde 2,1-aminomutase: hemL (CPE3_0603).
4. 5-Aminolevulinate <=> Porphobilinogen. 2 5-Aminolevulinate <=> Porphobilinogen + 2 H2O (R00036, EC 4.2.1.24). Catalysed by porphobilinogen synthase: hemB (CPE3_0001).
5. Porphobilinogen <=> Hydroxymethylbilane. 4 Porphobilinogen + H2O <=> Hydroxymethylbilane + 4 Ammonia (R00084, EC 2.5.1.61). Catalysed by hydroxymethylbilane synthase: hemC (CPE3_0331).
6. Hydroxymethylbilane <=> Uroporphyrinogen III. Hydroxymethylbilane <=> Uroporphyrinogen III + H2O (R03165, EC 4.2.1.75). Catalysed by uroporphyrinogen-III synthase: hemD (CPE3_0228).
7. Uroporphyrinogen III <=> Coproporphyrinogen III. Uroporphyrinogen III <=> Coproporphyrinogen III + 4 CO2 (R03197, EC 4.1.1.37). Catalysed by uroporphyrinogen decarboxylase: hemE (CPE3_0834).
8. Coproporphyrinogen III <=> Protoporphyrinogen IX. Coproporphyrinogen III + 2 S-Adenosyl-L-methionine <=> Protoporphyrinogen IX + 2 CO2 + 2 L-Methionine + 2 5'-Deoxyadenosine (R06895, EC 1.3.98.3). Catalysed by oxygen-independent coproporphyrinogen III oxidase: hemN_1 (CPE3_0835).
9. Protoporphyrinogen IX <=> Protoporphyrin. Protoporphyrinogen IX + 3 Oxygen <=> Protoporphyrin + 3 Hydrogen peroxide (R03222, EC 1.3.3.4). Catalysed by protoporphyrinogen/coproporphyrinogen III oxidase: hemG (CPE3_0836).
10. Protoporphyrin <=> Heme. Protoporphyrin + Fe2+ <=> Heme + 2 H+ (R00310, EC 4.98.1.1). Catalysed by protoporphyrin/coproporphyrin ferrochelatase: hemH (CPE3_0142).

Shikimate pathway, phosphoenolpyruvate + erythrose-4P => chorismate (module M00022, complete in this genome):
1. Phosphoenolpyruvate + D-Erythrose 4-phosphate <=> 2-Dehydro-3-deoxy-D-arabino-heptonate 7-phosphate. Phosphoenolpyruvate + D-Erythrose 4-phosphate + H2O <=> 2-Dehydro-3-deoxy-D-arabino-heptonate 7-phosphate + Orthophosphate (R01826, EC 2.5.1.54). Catalysed by 3-deoxy-7-phosphoheptulonate synthase: aroG (CPE3_0263).
2. 2-Dehydro-3-deoxy-D-arabino-heptonate 7-phosphate <=> 3-Dehydroquinate. 2-Dehydro-3-deoxy-D-arabino-heptonate 7-phosphate <=> 3-Dehydroquinate + Orthophosphate (R03083, EC 4.2.3.4). Catalysed by 3-dehydroquinate synthase: aroB (CPE3_0696).
3. 3-Dehydroquinate <=> 3-Dehydroshikimate. 3-Dehydroquinate <=> 3-Dehydroshikimate + H2O (R03084, EC 4.2.1.10). Catalysed by 3-dehydroquinate dehydratase / shikimate dehydrogenase: aroDE (CPE3_0697).
4. 3-Dehydroshikimate <=> Shikimate. Shikimate + NADP+ <=> 3-Dehydroshikimate + NADPH + H+ (R02413, EC 1.1.1.25). Catalysed by 3-dehydroquinate dehydratase / shikimate dehydrogenase: aroDE.
5. Shikimate <=> Shikimate 3-phosphate. ATP + Shikimate <=> ADP + Shikimate 3-phosphate (R02412, EC 2.7.1.71). Catalysed by shikimate kinase: aroK (CPE3_0694).
6. Shikimate 3-phosphate <=> 5-O-(1-Carboxyvinyl)-3-phosphoshikimate. Phosphoenolpyruvate + Shikimate 3-phosphate <=> Orthophosphate + 5-O-(1-Carboxyvinyl)-3-phosphoshikimate (R03460, EC 2.5.1.19). Catalysed by 3-phosphoshikimate 1-carboxyvinyltransferase: aroA (CPE3_0693).
7. 5-O-(1-Carboxyvinyl)-3-phosphoshikimate <=> Chorismate. 5-O-(1-Carboxyvinyl)-3-phosphoshikimate <=> Chorismate + Orthophosphate (R01714, EC 4.2.3.5). Catalysed by chorismate synthase: aroC (CPE3_0695).

Riboflavin biosynthesis, plants and bacteria, GTP => riboflavin/FMN/FAD (module M00125, partly present):
1. GTP <=> 2,5-Diamino-6-(5-phospho-D-ribosylamino)pyrimidin-4(3H)-one. GTP + 4 H2O <=> Formate + 2,5-Diamino-6-(5-phospho-D-ribosylamino)pyrimidin-4(3H)-one + 2 Orthophosphate (R00425, EC 3.5.4.25). Catalysed by 3,4-dihydroxy 2-butanone 4-phosphate synthase / GTP cyclohydrolase II: ribA_ribB (CPE3_0854).
2. 2,5-Diamino-6-(5-phospho-D-ribosylamino)pyrimidin-4(3H)-one <=> 5-Amino-6-(5'-phosphoribosylamino)uracil. 2,5-Diamino-6-(5-phospho-D-ribosylamino)pyrimidin-4(3H)-one + H2O <=> 5-Amino-6-(5'-phosphoribosylamino)uracil + Ammonia (R03459, EC 3.5.4.26). Catalysed by diaminohydroxyphosphoribosylaminopyrimidine deaminase / 5-amino-6-(5-phosphoribosylamino)uracil reductase: ribD (CPE3_0855).
3. 5-Amino-6-(5'-phosphoribosylamino)uracil <=> 5-Amino-6-(5'-phospho-D-ribitylamino)uracil. 5-Amino-6-(5'-phospho-D-ribitylamino)uracil + NADP+ <=> 5-Amino-6-(5'-phosphoribosylamino)uracil + NADPH + H+ (R03458, EC 1.1.1.193). Catalysed by diaminohydroxyphosphoribosylaminopyrimidine deaminase / 5-amino-6-(5-phosphoribosylamino)uracil reductase: ribD.
4. 5-Amino-6-(5'-phospho-D-ribitylamino)uracil <=> 5-Amino-6-(1-D-ribitylamino)uracil. Reaction R07280. No gene is listed for this step.
5. New starting compound: D-Ribulose 5-phosphate <=> L-3,4-Dihydroxybutan-2-one 4-phosphate. D-Ribulose 5-phosphate <=> L-3,4-Dihydroxybutan-2-one 4-phosphate + Formate (R07281, EC 4.1.99.12). Catalysed by 3,4-dihydroxy 2-butanone 4-phosphate synthase / GTP cyclohydrolase II: ribA_ribB.
6. 5-Amino-6-(1-D-ribitylamino)uracil + L-3,4-Dihydroxybutan-2-one 4-phosphate <=> 6,7-Dimethyl-8-(D-ribityl)lumazine. 5-Amino-6-(1-D-ribitylamino)uracil + L-3,4-Dihydroxybutan-2-one 4-phosphate <=> 6,7-Dimethyl-8-(D-ribityl)lumazine + 2 H2O + Orthophosphate (R04457, EC 2.5.1.78). Catalysed by 6,7-dimethyl-8-ribityllumazine synthase: ribH (CPE3_0853).
7. 6,7-Dimethyl-8-(D-ribityl)lumazine <=> Riboflavin. 2 6,7-Dimethyl-8-(D-ribityl)lumazine <=> Riboflavin + 5-Amino-6-(1-D-ribitylamino)uracil (R00066, EC 2.5.1.9). Catalysed by riboflavin synthase: ribE (CPE3_0218).
8. Riboflavin <=> FMN. ATP + Riboflavin <=> ADP + FMN (R00549, EC 2.7.1.26). Catalysed by riboflavin kinase / FMN adenylyltransferase: ribF (CPE3_0447).
9. FMN <=> FAD. ATP + FMN <=> Diphosphate + FAD (R00161, EC 2.7.7.2). Catalysed by riboflavin kinase / FMN adenylyltransferase: ribF.

C5 isoprenoid biosynthesis, non-mevalonate pathway (module M00096, partly present):
1. D-Glyceraldehyde 3-phosphate + Pyruvate <=> 1-Deoxy-D-xylulose 5-phosphate. Pyruvate + D-Glyceraldehyde 3-phosphate <=> 1-Deoxy-D-xylulose 5-phosphate + CO2 (R05636, EC 2.2.1.7). Catalysed by 1-deoxy-D-xylulose-5-phosphate synthase: dxs (CPE3_0304).
2. 1-Deoxy-D-xylulose 5-phosphate <=> 2-C-Methyl-D-erythritol 4-phosphate. 2-C-Methyl-D-erythritol 4-phosphate + NADP+ <=> 1-Deoxy-D-xylulose 5-phosphate + NADPH + H+ (R05688, EC 1.1.1.267). Catalysed by 1-deoxy-D-xylulose-5-phosphate reductoisomerase: dxr (CPE3_0426).
3. 2-C-Methyl-D-erythritol 4-phosphate <=> 4-(Cytidine 5'-diphospho)-2-C-methyl-D-erythritol. 2-C-Methyl-D-erythritol 4-phosphate + CTP <=> 4-(Cytidine 5'-diphospho)-2-C-methyl-D-erythritol + Diphosphate (R05633, EC 2.7.7.60). Catalysed by 2-C-methyl-D-erythritol 4-phosphate cytidylyltransferase: ispD (CPE3_0168).
4. 4-(Cytidine 5'-diphospho)-2-C-methyl-D-erythritol <=> 2-Phospho-4-(cytidine 5'-diphospho)-2-C-methyl-D-erythritol. 4-(Cytidine 5'-diphospho)-2-C-methyl-D-erythritol + ATP <=> 2-Phospho-4-(cytidine 5'-diphospho)-2-C-methyl-D-erythritol + ADP (R05634, EC 2.7.1.148). Catalysed by 4-diphosphocytidyl-2-C-methyl-D-erythritol kinase: ispE (CPE3_0775).
5. 2-Phospho-4-(cytidine 5'-diphospho)-2-C-methyl-D-erythritol <=> 2-C-Methyl-D-erythritol 2,4-cyclodiphosphate. 2-Phospho-4-(cytidine 5'-diphospho)-2-C-methyl-D-erythritol <=> 2-C-Methyl-D-erythritol 2,4-cyclodiphosphate + CMP (R05637, EC 4.6.1.12). Catalysed by 2-C-methyl-D-erythritol 2,4-cyclodiphosphate synthase: ispF (CPE3_0201).
6. 2-C-Methyl-D-erythritol 2,4-cyclodiphosphate <=> 1-Hydroxy-2-methyl-2-butenyl 4-diphosphate. 2-C-Methyl-D-erythritol 2,4-cyclodiphosphate + 2 Reduced ferredoxin <=> 1-Hydroxy-2-methyl-2-butenyl 4-diphosphate + H2O + 2 Oxidized ferredoxin (R08689, EC 1.17.7.1). Catalysed by (E)-4-hydroxy-3-methylbut-2-enyl-diphosphate synthase: gcpE (CPE3_0407). Alternatively: 1-Hydroxy-2-methyl-2-butenyl 4-diphosphate + H2O + Oxidized flavodoxin <=> 2-C-Methyl-D-erythritol 2,4-cyclodiphosphate + Reduced flavodoxin (R10859, EC 1.17.7.3). Catalysed by (E)-4-hydroxy-3-methylbut-2-enyl-diphosphate synthase: gcpE.
7. 1-Hydroxy-2-methyl-2-butenyl 4-diphosphate <=> Isopentenyl diphosphate. 1-Hydroxy-2-methyl-2-butenyl 4-diphosphate + 2 Reduced ferredoxin + 2 H+ <=> Isopentenyl diphosphate + 2 Oxidized ferredoxin + H2O (R05884, EC 1.17.7.4). Catalysed by 4-hydroxy-3-methylbut-2-en-1-yl diphosphate reductase: ispH (CPE3_0714).
8. Isopentenyl diphosphate <=> Dimethylallyl diphosphate. Reaction R01123. No gene is listed for this step.

Lysine biosynthesis, DAP aminotransferase pathway, aspartate => lysine (module M00527, partly present):
1. L-Aspartate <=> 4-Phospho-L-aspartate. ATP + L-Aspartate <=> ADP + 4-Phospho-L-aspartate (R00480, EC 2.7.2.4). Catalysed by aspartate kinase: lysC (CPE3_0684).
2. 4-Phospho-L-aspartate <=> L-Aspartate 4-semialdehyde. L-Aspartate 4-semialdehyde + Orthophosphate + NADP+ <=> 4-Phospho-L-aspartate + NADPH + H+ (R02291, EC 1.2.1.11). Catalysed by aspartate-semialdehyde dehydrogenase: asd (CPE3_0685).
3. L-Aspartate 4-semialdehyde <=> (2S,4S)-4-Hydroxy-2,3,4,5-tetrahydrodipicolinate. L-Aspartate 4-semialdehyde + Pyruvate <=> (2S,4S)-4-Hydroxy-2,3,4,5-tetrahydrodipicolinate + H2O (R10147, EC 4.3.3.7). Catalysed by 4-hydroxy-tetrahydrodipicolinate synthase: dapA (CPE3_0683).
4. (2S,4S)-4-Hydroxy-2,3,4,5-tetrahydrodipicolinate <=> 2,3,4,5-Tetrahydrodipicolinate. 2,3,4,5-Tetrahydrodipicolinate + NAD+ + H2O <=> (2S,4S)-4-Hydroxy-2,3,4,5-tetrahydrodipicolinate + NADH + H+ (R04198, EC 1.17.1.8). Catalysed by 4-hydroxy-tetrahydrodipicolinate reductase: dapB (CPE3_0686). Alternatively: 2,3,4,5-Tetrahydrodipicolinate + NADP+ + H2O <=> (2S,4S)-4-Hydroxy-2,3,4,5-tetrahydrodipicolinate + NADPH + H+ (R04199, EC 1.17.1.8). Catalysed by 4-hydroxy-tetrahydrodipicolinate reductase: dapB.
5. 2,3,4,5-Tetrahydrodipicolinate <=> LL-2,6-Diaminoheptanedioate. LL-2,6-Diaminoheptanedioate + 2-Oxoglutarate <=> 2,3,4,5-Tetrahydrodipicolinate + L-Glutamate + H2O (R07613, EC 2.6.1.83). Catalysed by LL-diaminopimelate aminotransferase: CPE3_0254.
6. LL-2,6-Diaminoheptanedioate <=> meso-2,6-Diaminoheptanedioate (R02735, EC 5.1.1.7). Catalysed by diaminopimelate epimerase: dapF (CPE3_0231).
7. meso-2,6-Diaminoheptanedioate <=> L-Lysine. Reaction R00451. No gene is listed for this step.

Trehalose biosynthesis, D-glucose-1P => trehalose (module M00565, partly present):
1. D-Glucose 1-phosphate <=> ADP-glucose. ATP + D-Glucose 1-phosphate <=> Diphosphate + ADP-glucose (R00948, EC 2.7.7.27). Catalysed by glucose-1-phosphate adenylyltransferase: glgC (CPE3_0138).
2. ADP-glucose <=> Amylose. ADP-glucose + Amylose <=> ADP + Amylose (R02421, EC 2.4.1.21). Catalysed by starch synthase: glgA (CPE3_0782).
3. Amylose <=> Starch (R02110, EC 2.4.1.18). Catalysed by 1,4-alpha-glucan branching enzyme: glgB (CPE3_0271).
4. Starch <=> Maltodextrin. Starch + n H2O <=> (n+1) Maltodextrin (R11261, EC 3.2.1.68). Catalysed by isoamylase: CPE3_0395.
5. Maltodextrin <=> 1-alpha-D-[(1->4)-alpha-D-Glucosyl](n-1)-alpha-D-glucopyranoside. Reaction R01824. No gene is listed for this step.
6. 1-alpha-D-[(1->4)-alpha-D-Glucosyl](n-1)-alpha-D-glucopyranoside <=> alpha,alpha-Trehalose. Reaction R11256. No gene is listed for this step.

C10-C20 isoprenoid biosynthesis, bacteria (module M00364, partly present):
1. Dimethylallyl diphosphate + Isopentenyl diphosphate <=> Geranyl diphosphate. Dimethylallyl diphosphate + Isopentenyl diphosphate <=> Diphosphate + Geranyl diphosphate (R01658, EC 2.5.1.1). Catalysed by geranylgeranyl diphosphate synthase, type II: ispA (CPE3_0966).
2. Geranyl diphosphate + Isopentenyl diphosphate <=> trans,trans-Farnesyl diphosphate. Geranyl diphosphate + Isopentenyl diphosphate <=> Diphosphate + trans,trans-Farnesyl diphosphate (R02003, EC 2.5.1.10). Catalysed by geranylgeranyl diphosphate synthase, type II: ispA.
3. trans,trans-Farnesyl diphosphate + Isopentenyl diphosphate <=> Geranylgeranyl diphosphate. trans,trans-Farnesyl diphosphate + Isopentenyl diphosphate <=> Diphosphate + Geranylgeranyl diphosphate (R02061, EC 2.5.1.29). Catalysed by geranylgeranyl diphosphate synthase, type II: ispA.

Further reactions:
  trans-Anhydromevalonate 5-phosphate <=> Isopentenyl phosphate. trans-Anhydromevalonate 5-phosphate <=> Isopentenyl phosphate + CO2 (R12895, EC 4.1.1.126). Catalysed by flavin prenyltransferase: ubiD (CPE3_0502).
  Glycine <=> L-Serine. 5,10-Methylenetetrahydrofolate + Glycine + H2O <=> Tetrahydrofolate + L-Serine (R00945, EC 2.1.2.1). Catalysed by glycine hydroxymethyltransferase: glyA (CPE3_0229).
  Glycine <=> Ammonia. Glycine + Tetrahydrofolate + NAD+ <=> 5,10-Methylenetetrahydrofolate + Ammonia + CO2 + NADH + H+ (R01221, EC 1.4.1.27). Catalysed by dihydrolipoyl dehydrogenase: lpdA (CPE3_0893); glycine cleavage system H protein: CPE3_0350.
  Demethylmenaquinol <=> Menaquinol. Demethylmenaquinol + S-Adenosyl-L-methionine <=> Menaquinol + S-Adenosyl-L-homocysteine (R09736, EC 2.1.1.163). Catalysed by demethylmenaquinone methyltransferase / 2-methoxy-6-polyprenyl-1,4-benzoquinol methylase: ubiE (CPE3_0234).
  4-Hydroxybenzoate + all-trans-Polyprenyl diphosphate <=> 4-Hydroxy-3-polyprenylbenzoate. all-trans-Polyprenyl diphosphate + 4-Hydroxybenzoate <=> 4-Hydroxy-3-polyprenylbenzoate + Diphosphate (R05000, EC 2.5.1.39). Catalysed by 4-hydroxybenzoate polyprenyltransferase: ubiA (CPE3_0501).
  4-Hydroxy-3-polyprenylbenzoate <=> 2-Polyprenylphenol. 2-Polyprenylphenol + CO2 <=> 4-Hydroxy-3-polyprenylbenzoate (R04985, EC 4.1.1.98). Catalysed by flavin prenyltransferase: ubiD.
  2-Methoxy-6-all-trans-polyprenyl-1,4-benzoquinol <=> 5-Methoxy-2-methyl-3-(all-trans-polyprenyl)benzene-1,4-diol. S-Adenosyl-L-methionine + 2-Methoxy-6-all-trans-polyprenyl-1,4-benzoquinol <=> S-Adenosyl-L-homocysteine + 5-Methoxy-2-methyl-3-(all-trans-polyprenyl)benzene-1,4-diol (R09737, EC 2.1.1.201). Catalysed by demethylmenaquinone methyltransferase / 2-methoxy-6-polyprenyl-1,4-benzoquinol methylase: ubiE.
  D-Mannose 6-phosphate <=> D-Mannose 1-phosphate (R01818, EC 5.4.2.8). Catalysed by phosphomannomutase: CPE3_0335.
  Anthraniloyl-CoA <=> 2-Methylquinolin-4-ol. Anthraniloyl-CoA + 2 Malonyl-CoA <=> 2-Methylquinolin-4-ol + 3 CO2 + 3 CoA (R12049, EC 2.3.1.-). Catalysed by acyl carrier protein: acpP (CPE3_0472).
  Indoleglycerol phosphate <=> Indole. Indoleglycerol phosphate <=> Indole + D-Glyceraldehyde 3-phosphate (R02340, EC 4.2.1.20). Catalysed by tryptophan synthase alpha chain: trpA (CPE3_0673); tryptophan synthase beta chain: trpB (CPE3_0674).
  (S)-Malate <=> Oxaloacetate. (S)-Malate + NAD+ <=> Oxaloacetate + NADH + H+ (R00342, EC 1.1.1.37). Catalysed by malate dehydrogenase: mdhC (CPE3_0704).
  Anthranilate <=> N-(5-Phospho-D-ribosyl)anthranilate. N-(5-Phospho-D-ribosyl)anthranilate + Diphosphate <=> Anthranilate + 5-Phospho-alpha-D-ribose 1-diphosphate (R01073, EC 2.4.2.18). Catalysed by anthranilate phosphoribosyltransferase: trpD (CPE3_0677).
  1-(2-Carboxyphenylamino)-1-deoxy-D-ribulose 5-phosphate <=> Indoleglycerol phosphate. 1-(2-Carboxyphenylamino)-1-deoxy-D-ribulose 5-phosphate <=> Indoleglycerol phosphate + CO2 + H2O (R03508, EC 4.1.1.48). Catalysed by indole-3-glycerol phosphate synthase: trpC (CPE3_0676).
  Indoleglycerol phosphate <=> L-Tryptophan. L-Serine + Indoleglycerol phosphate <=> L-Tryptophan + D-Glyceraldehyde 3-phosphate + H2O (R02722, EC 4.2.1.20). Catalysed by tryptophan synthase alpha chain: trpA; tryptophan synthase beta chain: trpB.
  Phenylpyruvate <=> L-Phenylalanine. L-Phenylalanine + 2-Oxoglutarate <=> Phenylpyruvate + L-Glutamate (R00694, EC 2.6.1.1). Catalysed by aspartate aminotransferase: CPE3_0006.
  trans,trans-Farnesyl diphosphate <=> di-trans,poly-cis-Undecaprenyl diphosphate. trans,trans-Farnesyl diphosphate + 8 Isopentenyl diphosphate <=> di-trans,poly-cis-Undecaprenyl diphosphate + 8 Diphosphate (R06447, EC 2.5.1.31). Catalysed by undecaprenyl diphosphate synthase: uppS (CPE3_0181).
  Acyl-carrier protein + Malonyl-CoA <=> Malonyl-[acyl-carrier protein]. Malonyl-CoA + Acyl-carrier protein <=> CoA + Malonyl-[acyl-carrier protein] (R01626, EC 2.3.1.39). Catalysed by [acyl-carrier-protein] S-malonyltransferase: fabD (CPE3_0470).
  Acetyl-CoA <=> Malonyl-CoA. ATP + Acetyl-CoA + HCO3- <=> ADP + Orthophosphate + Malonyl-CoA (R00742, EC 6.4.1.2). Catalysed by acetyl-CoA carboxylase, biotin carboxylase subunit: accC (CPE3_0561); acetyl-CoA carboxylase carboxyl transferase subunit alpha: accA (CPE3_0370); acetyl-CoA carboxylase carboxyl transferase subunit beta: accD (CPE3_0337); acetyl-CoA carboxylase biotin carboxyl carrier protein: accB (CPE3_0562).
  Malonyl-CoA <=> Dodecanoyl-[acyl-carrier protein]. Malonyl-CoA + Acetyl-CoA <=> Dodecanoyl-[acyl-carrier protein] (R11671). Catalysed by 3-oxoacyl-[acyl-carrier protein] reductase: fabG (CPE3_0471), CPE3_0687; enoyl-[acyl-carrier protein] reductase I: CPE3_0378; [acyl-carrier-protein] S-malonyltransferase: fabD.
  L-Aspartate <=> Oxaloacetate. L-Aspartate + 2-Oxoglutarate <=> Oxaloacetate + L-Glutamate (R00355, EC 2.6.1.1). Catalysed by aspartate aminotransferase: CPE3_0006.
  Pyruvate <=> Phosphoenolpyruvate. ATP + Pyruvate <=> ADP + Phosphoenolpyruvate (R00200, EC 2.7.1.40). Catalysed by pyruvate kinase: pyk (CPE3_0641).
  Pyruvate <=> Acetyl-CoA. Pyruvate + CoA + NAD+ <=> Acetyl-CoA + CO2 + NADH + H+ (R00209, EC 1.2.1.104). Catalysed by pyruvate dehydrogenase E1 component subunit alpha: pdhA (CPE3_0463); pyruvate dehydrogenase E1 component subunit beta: pdhB (CPE3_0462); dihydrolipoyl dehydrogenase: lpdA; pyruvate dehydrogenase E2 component (dihydrolipoyllysine-residue acetyltransferase): pdhC (CPE3_0461).
  Oxaloacetate <=> Phosphoenolpyruvate. GTP + Oxaloacetate <=> GDP + Phosphoenolpyruvate + CO2 (R00431, EC 4.1.1.32). Catalysed by phosphoenolpyruvate carboxykinase (GTP): pckA (CPE3_0875).
  Oxaloacetate <=> Phosphoenolpyruvate. ITP + Oxaloacetate <=> IDP + Phosphoenolpyruvate + CO2 (R00726, EC 4.1.1.32). Catalysed by phosphoenolpyruvate carboxykinase (GTP): pckA.
  4-Coumarate <=> 4-Hydroxystyrene. 4-Coumarate <=> 4-Hydroxystyrene + CO2 (R02952, EC 4.1.1.102). Catalysed by flavin prenyltransferase: ubiD.
  L-Tyrosine <=> 3-(4-Hydroxyphenyl)pyruvate. L-Tyrosine + 2-Oxoglutarate <=> 3-(4-Hydroxyphenyl)pyruvate + L-Glutamate (R00734, EC 2.6.1.1). Catalysed by aspartate aminotransferase: CPE3_0006.
  Dimethylallyl diphosphate <=> tRNA containing 6-isopentenyladenosine. Dimethylallyl diphosphate + tRNA adenine <=> Diphosphate + tRNA containing 6-isopentenyladenosine (R01122, EC 2.5.1.75). Catalysed by tRNA dimethylallyltransferase: miaA (CPE3_0813).
  Dimethylallyl diphosphate <=> 1-Hydroxy-2-methyl-2-butenyl 4-diphosphate. Dimethylallyl diphosphate + 2 Oxidized ferredoxin + H2O <=> 1-Hydroxy-2-methyl-2-butenyl 4-diphosphate + 2 Reduced ferredoxin + 2 H+ (R08210, EC 1.17.7.4). Catalysed by 4-hydroxy-3-methylbut-2-en-1-yl diphosphate reductase: ispH.
  3-[(1-Carboxyvinyl)oxy]benzoate <=> 6-Amino-6-deoxyfutalosine. S-Adenosyl-L-methionine + 3-[(1-Carboxyvinyl)oxy]benzoate + H2O <=> 6-Amino-6-deoxyfutalosine + L-Methionine + HCO3- (R10667, EC 2.5.1.120). Catalysed by aminodeoxyfutalosine synthase: CPE3_0236.
  Dehypoxanthine futalosine <=> Cyclic dehypoxanthine futalosine. Dehypoxanthine futalosine + S-Adenosyl-L-methionine <=> Cyclic dehypoxanthine futalosine + 5'-Deoxyadenosine + L-Methionine (R08588, EC 1.21.98.1). Catalysed by cyclic dehypoxanthinyl futalosine synthase: CPE3_0812.
  L-Valine <=> 3-Methyl-2-oxobutanoic acid. L-Valine + H2O + NAD+ <=> 3-Methyl-2-oxobutanoic acid + Ammonia + NADH + H+ (R01434, EC 1.4.1.9). Catalysed by leucine dehydrogenase: CPE3_0805.
  L-Isoleucine <=> (S)-3-Methyl-2-oxopentanoic acid. L-Isoleucine + NAD+ + H2O <=> (S)-3-Methyl-2-oxopentanoic acid + Ammonia + NADH + H+ (R02196, EC 1.4.1.9). Catalysed by leucine dehydrogenase: CPE3_0805.
  2-Oxoglutarate <=> Succinyl-CoA. 2-Oxoglutarate + CoA + NAD+ <=> Succinyl-CoA + CO2 + NADH + H+ (R08549, EC 1.2.1.105). Catalysed by 2-oxoglutarate dehydrogenase E1 component: sucA (CPE3_0404); dihydrolipoyl dehydrogenase: lpdA; 2-oxoglutarate dehydrogenase E2 component (dihydrolipoamide succinyltransferase): CPE3_0223, sucB (CPE3_0405).
  Uroporphyrinogen I <=> Coproporphyrinogen I. Uroporphyrinogen I <=> Coproporphyrinogen I + 4 CO2 (R04972, EC 4.1.1.37). Catalysed by uroporphyrinogen decarboxylase: hemE.
  Coproporphyrinogen III <=> Coproporphyrin III. Coproporphyrinogen III + 3 Oxygen <=> Coproporphyrin III + 3 Hydrogen peroxide (R04178, EC 1.3.3.15). Catalysed by protoporphyrinogen/coproporphyrinogen III oxidase: hemG.
  3-Phospho-D-glycerate <=> 3-Phospho-D-glyceroyl phosphate. ATP + 3-Phospho-D-glycerate <=> ADP + 3-Phospho-D-glyceroyl phosphate (R01512, EC 2.7.2.3). Catalysed by phosphoglycerate kinase: pgk (CPE3_0067).
  2-Phospho-D-glycerate <=> Phosphoenolpyruvate. 2-Phospho-D-glycerate <=> Phosphoenolpyruvate + H2O (R00658, EC 4.2.1.11). Catalysed by enolase 1/2/3: eno (CPE3_0923).
  2-Phospho-D-glycerate <=> 3-Phospho-D-glycerate (R01518, EC 5.4.2.11). Catalysed by 2,3-bisphosphoglycerate-dependent phosphoglycerate mutase: pgmA (CPE3_0863).
  CDP-diacylglycerol <=> Phosphatidylserine. CDP-diacylglycerol + L-Serine <=> CMP + Phosphatidylserine (R01800, EC 2.7.8.8). Catalysed by CDP-diacylglycerol---serine O-phosphatidyltransferase: CPE3_0751.
  Phosphatidylserine <=> Phosphatidylethanolamine. Phosphatidylserine <=> Phosphatidylethanolamine + CO2 (R02055, EC 4.1.1.65). Catalysed by phosphatidylserine decarboxylase: psdD (CPE3_0887).
  Phosphatidate <=> CDP-diacylglycerol. CTP + Phosphatidate <=> Diphosphate + CDP-diacylglycerol (R01799, EC 2.7.7.41). Catalysed by phosphatidate cytidylyltransferase: cdsA (CPE3_0180).
  Phosphatidate <=> 1-Acyl-sn-glycerol 3-phosphate. Phosphatidate + CoA <=> 1-Acyl-sn-glycerol 3-phosphate + Acyl-CoA (R02241, EC 2.3.1.51). Catalysed by 1-acyl-sn-glycerol-3-phosphate acyltransferase: CPE3_0178, CPE3_0803.
  ADP <=> ATP. ATP + NDP <=> ADP + Nucleoside triphosphate (R00331, EC 2.7.4.6). Catalysed by nucleoside-diphosphate kinase: ndk (CPE3_0125).
  sn-Glycerol 3-phosphate <=> Glycerone phosphate. sn-Glycerol 3-phosphate + NAD+ <=> Glycerone phosphate + NADH + H+ (R00842, EC 1.1.1.94). Catalysed by glycerol-3-phosphate dehydrogenase (NAD(P)+): gpsA (CPE3_0871).
  sn-Glycerol 3-phosphate <=> Glycerone phosphate. sn-Glycerol 3-phosphate + NADP+ <=> Glycerone phosphate + NADPH + H+ (R00844, EC 1.1.1.94). Catalysed by glycerol-3-phosphate dehydrogenase (NAD(P)+): gpsA.
  D-Ribulose 5-phosphate <=> D-Xylulose 5-phosphate (R01529, EC 5.1.3.1). Catalysed by ribulose-phosphate 3-epimerase: rpe (CPE3_0564).
  2-Polyprenyl-6-methoxy-1,4-benzoquinone <=> 2-Polyprenyl-3-methyl-6-methoxy-1,4-benzoquinone. 2-Polyprenyl-6-methoxy-1,4-benzoquinone + S-Adenosyl-L-methionine <=> 2-Polyprenyl-3-methyl-6-methoxy-1,4-benzoquinone + S-Adenosyl-L-homocysteine (R08774). Catalysed by demethylmenaquinone methyltransferase / 2-methoxy-6-polyprenyl-1,4-benzoquinol methylase: ubiE.
  D-Fructose 6-phosphate <=> D-Fructose 1,6-bisphosphate. ATP + D-Fructose 6-phosphate <=> ADP + D-Fructose 1,6-bisphosphate (R00756, EC 2.7.1.11). Catalysed by 6-phosphofructokinase 1: CPE3_0584.
  D-Fructose 1,6-bisphosphate <=> Glycerone phosphate + D-Glyceraldehyde 3-phosphate (R01068, EC 4.1.2.13). Catalysed by fructose-bisphosphate aldolase, class I: CPE3_0484.
  D-Glyceraldehyde 3-phosphate <=> Glycerone phosphate (R01015, EC 5.3.1.1). Catalysed by triosephosphate isomerase (TIM): tpiA (CPE3_0308).
  D-Glyceraldehyde 3-phosphate <=> 3-Phospho-D-glyceroyl phosphate. D-Glyceraldehyde 3-phosphate + Orthophosphate + NAD+ <=> 3-Phospho-D-glyceroyl phosphate + NADH + H+ (R01061, EC 1.2.1.12). Catalysed by glyceraldehyde 3-phosphate dehydrogenase (phosphorylating): gapA (CPE3_0119).
  D-Glyceraldehyde 3-phosphate + D-Fructose 6-phosphate <=> D-Erythrose 4-phosphate + D-Xylulose 5-phosphate. D-Fructose 6-phosphate + D-Glyceraldehyde 3-phosphate <=> D-Erythrose 4-phosphate + D-Xylulose 5-phosphate (R01067, EC 2.2.1.1). Catalysed by transketolase: tkt (CPE3_0831).
  D-Glyceraldehyde 3-phosphate + Sedoheptulose 7-phosphate <=> D-Xylulose 5-phosphate + D-Ribose 5-phosphate. Sedoheptulose 7-phosphate + D-Glyceraldehyde 3-phosphate <=> D-Ribose 5-phosphate + D-Xylulose 5-phosphate (R01641, EC 2.2.1.1). Catalysed by transketolase: tkt.
  D-Ribose 5-phosphate <=> 5-Phospho-alpha-D-ribose 1-diphosphate. ATP + D-Ribose 5-phosphate <=> AMP + 5-Phospho-alpha-D-ribose 1-diphosphate (R01049, EC 2.7.6.1). Catalysed by ribose-phosphate pyrophosphokinase: prsA (CPE3_0671).
  D-Ribose 5-phosphate <=> D-Ribulose 5-phosphate (R01056, EC 5.3.1.6). Catalysed by ribose 5-phosphate isomerase A: rpiA (CPE3_0606).
  D-Glyceraldehyde 3-phosphate + Sedoheptulose 7-phosphate <=> D-Erythrose 4-phosphate + D-Fructose 6-phosphate. Sedoheptulose 7-phosphate + D-Glyceraldehyde 3-phosphate <=> D-Erythrose 4-phosphate + D-Fructose 6-phosphate (R08575, EC 2.2.1.2). Catalysed by transaldolase: tal (CPE3_0655).
  D-Fructose 6-phosphate <=> D-Fructose 1,6-bisphosphate. Diphosphate + D-Fructose 6-phosphate <=> Orthophosphate + D-Fructose 1,6-bisphosphate (R00764, EC 2.7.1.90). Catalysed by diphosphate-dependent phosphofructokinase: CPE3_0586.
  2-Oxoadipate <=> Glutaryl-CoA. 2-Oxoadipate + CoA + NAD+ <=> Glutaryl-CoA + CO2 + NADH + H+ (R01933, EC 1.2.1.-). Catalysed by dihydrolipoyl dehydrogenase: lpdA; 2-oxoglutarate dehydrogenase E2 component (dihydrolipoamide succinyltransferase): CPE3_0223, sucB.
  Indole <=> L-Tryptophan. L-Serine + Indole <=> L-Tryptophan + H2O (R00674, EC 4.2.1.20). Catalysed by tryptophan synthase alpha chain: trpA; tryptophan synthase beta chain: trpB.
  L-Arginine <=> Agmatine. L-Arginine <=> Agmatine + CO2 (R00566, EC 4.1.1.19). Catalysed by arginine decarboxylase: CPE3_0700.
  (S)-Malate <=> Fumarate. (S)-Malate <=> Fumarate + H2O (R01082, EC 4.2.1.2). Catalysed by fumarate hydratase, class II: fumC (CPE3_0718).
  alpha-D-Glucose 6-phosphate <=> beta-D-Glucose 6-phosphate (R02739, EC 5.3.1.9). Catalysed by glucose-6-phosphate isomerase: pgi (CPE3_0705).
  beta-D-Glucose 6-phosphate <=> D-Glucono-1,5-lactone 6-phosphate. beta-D-Glucose 6-phosphate + NADP+ <=> D-Glucono-1,5-lactone 6-phosphate + NADPH + H+ (R02736, EC 1.1.1.363, 1.1.1.49). Catalysed by glucose-6-phosphate 1-dehydrogenase: zwf (CPE3_0526).
  D-Glucono-1,5-lactone 6-phosphate <=> 6-Phospho-D-gluconate. D-Glucono-1,5-lactone 6-phosphate + H2O <=> 6-Phospho-D-gluconate (R02035, EC 3.1.1.31). Catalysed by 6-phosphogluconolactonase: pgl (CPE3_0525).
  6-Phospho-D-gluconate <=> D-Ribulose 5-phosphate. 6-Phospho-D-gluconate + NADP+ <=> D-Ribulose 5-phosphate + CO2 + NADPH + H+ (R01528, EC 1.1.1.44). Catalysed by 6-phosphogluconate dehydrogenase: gnd (CPE3_0416).
  6-Phospho-D-gluconate <=> D-Ribulose 5-phosphate. 6-Phospho-D-gluconate + NAD+ <=> D-Ribulose 5-phosphate + CO2 + NADH + H+ (R10221, EC 1.1.1.343). Catalysed by 6-phosphogluconate dehydrogenase: gnd.
  beta-D-Glucose 6-phosphate <=> D-Glucono-1,5-lactone 6-phosphate. beta-D-Glucose 6-phosphate + NAD+ <=> D-Glucono-1,5-lactone 6-phosphate + NADH + H+ (R10907, EC 1.1.1.363). Catalysed by glucose-6-phosphate 1-dehydrogenase: zwf.
  alpha-D-Glucose 6-phosphate <=> beta-D-Fructose 6-phosphate (R02740, EC 5.3.1.9). Catalysed by glucose-6-phosphate isomerase: pgi.
  alpha-D-Glucose 6-phosphate <=> D-Fructose 6-phosphate (R13199, EC 5.3.1.9). Catalysed by glucose-6-phosphate isomerase: pgi.
  D-Glucose 6-phosphate <=> D-Fructose 6-phosphate (R00771, EC 5.3.1.9). Catalysed by glucose-6-phosphate isomerase: pgi.
  Starch <=> D-Glucose 1-phosphate. Starch + Orthophosphate <=> Amylose + D-Glucose 1-phosphate (R02111, EC 2.4.1.1). Catalysed by glycogen phosphorylase: glgP (CPE3_0460); 4-alpha-glucanotransferase: malQ (CPE3_0441).
  Succinate <=> Succinyl-CoA. ATP + Succinate + CoA <=> ADP + Orthophosphate + Succinyl-CoA (R00405, EC 6.2.1.5). Catalysed by succinyl-CoA synthetase alpha subunit: sucD (CPE3_0756); succinyl-CoA synthetase beta subunit: sucC (CPE3_0757).
  Succinate <=> Fumarate. Quinone + Succinate <=> Hydroquinone + Fumarate (R02164, EC 1.3.5.1). Catalysed by succinate dehydrogenase flavoprotein subunit: sdhA (CPE3_0929); succinate dehydrogenase iron-sulfur subunit: sdhB (CPE3_0928); succinate dehydrogenase cytochrome b subunit: sdhC (CPE3_0930).
  Fe-coproporphyrin III <=> Coproporphyrin III. Fe-coproporphyrin III + 2 H+ <=> Coproporphyrin III + Fe2+ (R11329, EC 4.99.1.9). Catalysed by protoporphyrin/coproporphyrin ferrochelatase: hemH.
  Aminofructose 6-phosphate <=> Iminoerythrose 4-phosphate. Aminofructose 6-phosphate + D-Ribose 5-phosphate <=> Iminoerythrose 4-phosphate + Sedoheptulose 7-phosphate (R06590, EC 2.2.1.1). Catalysed by transketolase: tkt.
  AMP <=> ADP. ATP + AMP <=> 2 ADP (R00127, EC 2.7.4.3). Catalysed by adenylate kinase: adk (CPE3_0521), adk_1 (CPE3_0720).
  IMP <=> Xanthosine 5'-phosphate. IMP + NAD+ + H2O <=> Xanthosine 5'-phosphate + NADH + H+ (R01130, EC 1.1.1.205). Catalysed by IMP dehydrogenase: CPE3_0546.
  Xanthosine 5'-phosphate <=> Xanthosine. Xanthosine 5'-phosphate + H2O <=> Xanthosine + Orthophosphate (R02719, EC 3.1.3.5). Catalysed by 5'/3'-nucleotidase: surE (CPE3_0506).
  L-Leucine <=> 4-Methyl-2-oxopentanoate. L-Leucine + H2O + NAD+ <=> 4-Methyl-2-oxopentanoate + Ammonia + NADH + H+ (R01088, EC 1.4.1.9). Catalysed by leucine dehydrogenase: CPE3_0805.
  Apo-[acyl-carrier protein] <=> Acyl-carrier protein. CoA + Apo-[acyl-carrier protein] <=> Adenosine 3',5'-bisphosphate + Acyl-carrier protein (R01625, EC 2.7.8.7). Catalysed by holo-[acyl-carrier protein] synthase: acpS (CPE3_0454).
  2-Octaprenyl-6-methoxy-1,4-benzoquinone <=> 2-Octaprenyl-3-methyl-6-methoxy-1,4-benzoquinone. 2-Octaprenyl-6-methoxy-1,4-benzoquinone + S-Adenosyl-L-methionine <=> 2-Octaprenyl-3-methyl-6-methoxy-1,4-benzoquinone + S-Adenosyl-L-homocysteine (R04990). Catalysed by demethylmenaquinone methyltransferase / 2-methoxy-6-polyprenyl-1,4-benzoquinol methylase: ubiE.
  (S)-3-Methyl-2-oxopentanoic acid + Enzyme N6-(lipoyl)lysine <=> [Dihydrolipoyllysine-residue (2-methylpropanoyl)transferase] S-(2-methylbutanoyl)dihydrolipoyllysine + CO2 (R04225, EC 1.2.4.4). Catalysed by 2-oxoisovalerate dehydrogenase E1 component: CPE3_0322.
  Enzyme N6-(dihydrolipoyl)lysine + NAD+ <=> Enzyme N6-(lipoyl)lysine + NADH + H+ (R07618, EC 1.8.1.4). Catalysed by dihydrolipoyl dehydrogenase: lpdA.

Other genes on the map:
  plsX (CPE3_0768): fatty acid/phospholipid synthesis protein [K03621; EC 2.3.1.274]

Modules complete in this genome:
  Shikimate pathway, phosphoenolpyruvate + erythrose-4P => chorismate (M00022)
  Heme biosynthesis, plants and bacteria, glutamate => heme (M00121)
